Cardiolipin Biosynthesis CL(a-13:0/i-21:0/i-22:0/i-12:0)[rac] (SMP0483684)

Organism: Homo sapiens
Category: Metabolite Pathway / Metabolic

Summary
Cardiolipin (CL) is an important component of the inner mitochondrial membrane where it constitutes about 20% of the total lipid composition. It is essential for the optimal function of numerous enzymes that are involved in mitochondrial energy metabolism (Wikipedia). Cardiolipin biosynthesis occurs mainly in the mitochondria, but there also exists an alternative synthesis route for CDP-diacylglycerol that takes place in the endoplasmic reticulum. This second route may supplement this pathway. All membrane-localized enzymes are coloured dark green in the image. First, dihydroxyacetone phosphate (or glycerone phosphate) from glycolysis is used by the cytosolic enzyme glycerol-3-phosphate dehydrogenase [NAD(+)] to synthesize sn-glycerol 3-phosphate. Second, the mitochondrial outer membrane enzyme glycerol-3-phosphate acyltransferase esterifies an acyl-group to the sn-1 position of sn-glycerol 3-phosphate to form 1-acyl-sn-glycerol 3-phosphate (lysophosphatidic acid or LPA). Third, the enzyme 1-acyl-sn-glycerol-3-phosphate acyltransferase converts LPA into phosphatidic acid (PA or 1,2-diacyl-sn-glycerol 3-phosphate) by esterifying an acyl-group to the sn-2 position of the glycerol backbone. PA is then transferred to the inner mitochondrial membrane to continue cardiolipin synthesis. Fourth, magnesium-dependent phosphatidate cytidylyltransferase catalyzes the conversion of PA into CDP-diacylglycerol. Fifth, CDP-diacylglycerol--glycerol-3-phosphate 3-phosphatidyltransferase synthesizes phosphatidylglycerophosphate (PGP). Sixth, phosphatidylglycerophosphatase and protein-tyrosine phosphatase dephosphorylates PGP to form phosphatidylglycerol (PG). Last, cardiolipin synthase catalyzes the synthesis of cardiolipin by transferring a phosphatidyl group from a second CDP-diacylglycerol to PG. It requires a divalent metal cation cofactor.

Reactions among these elements
1. Dihydroxyacetone phosphate + NADH => Glycerol 3-phosphate + NAD; enzyme: Glycerol-3-phosphate dehydrogenase [NAD(+)], cytoplasmic (GPD1)
2. Anteisotridecanoyl-CoA + Glycerol 3-phosphate => Coenzyme A + LysoPA(a-13:0/0:0); enzyme: Glycerol-3-phosphate acyltransferase (GPAM)
3. LysoPA(a-13:0/0:0) + Isoheneicosanoyl-CoA => PA(a-13:0/i-21:0) + Coenzyme A; enzyme: 1-Acyl-sn-glycerol-3-phosphate acyltransferase epsilon (AGPAT5)
4. Cytidine triphosphate + PA(a-13:0/i-21:0) => Pyrophosphate + CDP-DG(a-13:0/i-21:0); enzyme: Phosphatidate cytidylyltransferase 2 (CDS2)
5. CDP-DG(a-13:0/i-21:0) + Glycerol 3-phosphate => PGP(a-13:0/i-21:0) + Cytidine monophosphate; enzyme: CDP-diacylglycerol--glycerol-3-phosphate 3-phosphatidyltransferase, mitochondrial (PGS1)

Proteins
Glycerol-3-phosphate dehydrogenase [NAD(+)], cytoplasmic (GPD1, P21695); 1-Acyl-sn-glycerol-3-phosphate acyltransferase epsilon (AGPAT5, Q9NUQ2); Phosphatidate cytidylyltransferase 2 (CDS2, O95674); CDP-diacylglycerol--glycerol-3-phosphate 3-phosphatidyltransferase, mitochondrial (PGS1, Q32NB8); Phosphatidylglycerophosphatase and protein-tyrosine phosphatase 1 (PTPMT1, Q8WUK0); Cardiolipin synthase (CRLS1, Q9UJA2)

Metabolites
Anteisotridecanoyl-CoA; CDP-DG(a-13:0/i-21:0); CDP-DG(i-22:0/i-12:0); Cytidine monophosphate; Cytidine triphosphate; Dihydroxyacetone phosphate; Glycerol 3-phosphate; Isoheneicosanoyl-CoA; LysoPA(a-13:0/0:0); NAD; NADH; PA(a-13:0/i-21:0); PG(16:0/16:0); PGP(a-13:0/i-21:0)

References
PMID 16678169, PMID 21173190, PMID 22409430, PMID 18238778, PMID 24549054, PMID 7772607, PMID 14702039, PMID 17974005